Thiamine metabolism in Alcaligenes faecalis subsp. faecalis NCIB 8687
Subsystem of AGORA 1.03 Alcaligenes faecalis subsp. faecalis NCIB 8687, a genome-scale metabolic model of Alcaligenes faecalis subsp. faecalis NCIB 8687. It holds 11 reactions and 8 genes.

1. 4-amino-5-hydroxymethyl-2-methylpyrimidine synthetase
   5-amino-1-(5-phospho-D-ribosyl)imidazole + Water -> 4-Amino-5-hydroxymethyl-2-methylpyrimidine + glycolaldehyde + 0.5 O2 + hydrogenphosphate  (cytosol)
   Genes: g.24921.CDS.1106

2. hydroxymethylpyrimidine kinase (ATP), EC 2.7.1.49
   4-Amino-5-hydroxymethyl-2-methylpyrimidine + ATP -> 4-Amino-2-methyl-5-phosphomethylpyrimidine + ADP + proton  (cytosol)
   Genes: 1156918.4.peg.1476 or 1156918.4.peg.1563

3. phosphomethylpyrimidine kinase, EC 2.7.4.7
   4-Amino-2-methyl-5-phosphomethylpyrimidine + ATP -> 2-Methyl-4-amino-5-hydroxymethylpyrimidine diphosphate + ADP  (cytosol)
   Genes: 1156918.4.peg.1476 or 1156918.4.peg.1563

4. thiamine-phosphate diphosphorylase, EC 2.5.1.3
   2-Methyl-4-amino-5-hydroxymethylpyrimidine diphosphate + 4-Methyl-5-(2-phosphoethyl)-thiazole + proton -> Diphosphate + Thiamin monophosphate  (cytosol)
   Genes: 1156918.4.peg.1477

5. thiamine-phosphate kinase, EC 2.7.4.16
   ATP + Thiamin monophosphate -> ADP + Thiamine diphosphate  (cytosol)
   Genes: g.24921.CDS.1239

6. 4-amino-2-methyl-5-phosphomethylpyrimidine synthetase
   5-amino-1-(5-phospho-D-ribosyl)imidazole + Water + Nicotinamide adenine dinucleotide -> 4-Amino-2-methyl-5-phosphomethylpyrimidine + 2 Formate + 3 proton + Nicotinamide adenine dinucleotide - reduced  (cytosol)
   Genes: 1156918.4.peg.1492

7. thiazole phosphate synthesis
   ATP + L-cysteine + 1-deoxy-D-xylulose 5-phosphate + L-tyrosine -> 4-Hydroxy-benzyl alcohol + 4-Methyl-5-(2-phosphoethyl)-thiazole + L-alanine + AMP + carbon dioxide + Water + proton + Diphosphate  (cytosol)
   Genes: 1156918.4.peg.1562

8. Thiamin Pyrophosphokinase (Ec 2.7.6.2)
   ATP + Thiamin -> AMP + proton + Thiamine diphosphate  (cytosol)

9. thiamine kinase, EC 2.7.1.89
   ATP + Thiamin -> ADP + proton + Thiamin monophosphate  (cytosol)

10. thiaminase, EC 3.5.99.2
   Water + Thiamin -> 4-Amino-5-hydroxymethyl-2-methylpyrimidine + 4-Methyl-5-(2-hydroxyethyl)-thiazole + proton  (cytosol)
   Genes: g.24921.CDS.1763

11. hydroxyethylthiazole kinase, EC 2.7.1.50
   4-Methyl-5-(2-hydroxyethyl)-thiazole + ATP -> 4-Methyl-5-(2-phosphoethyl)-thiazole + ADP + proton  (cytosol)